One subsystem of SRR9206014.asm1 (Gibbons-Lab/2021_microbiome_course_data), a genome-scale metabolic model of an organism or community that the file does not name: 7 reactions and 4 genes.
The model file names no subsystems; reactions are grouped by the subsystem or pathway that their identifiers have in BiGG, VMH, KEGG or MetaCyc, so a group may be only a fragment of its pathway.

reaction | equation | compartment | EC | gene rule | PMID
3  nucleotidase  3  AMP | 3 AMP + H2O <-> Adenosine + Phosphate | cytosol | 3.1.3.6 | k141_20_58 | -
3  nucleotidase  3  UMP | 3 UMP + H2O <-> Phosphate + Uridine | cytosol | 3.1.3.6 | k141_12_88 or k141_20_58 | -
3  nucleotidase  3  cMP | 3 CMP + H2O <-> Cytidine + Phosphate | cytosol | 3.1.3.6 | k141_12_88 or k141_20_58 | -
3  nucleotidase  guanosine 3  phosphate | Guanosine 3 phosphate + H2O <-> Guanosine + Phosphate | cytosol | 3.1.3.6 | k141_12_88 or k141_20_58 | -
Deoxycytidine kinase | ATP + Deoxycytidine -> ADP + DCMP + H+ | cytosol | 2.7.1.145, 2.7.1.213, 2.7.1.74 | k141_48_134 | -
Phosphoribosylformylglycinamidine synthase | ATP + N2-Formyl-N1-(5-phospho-D-ribosyl)glycinamide + L-Glutamine + H2O -> ADP + 2-(Formamido)-N1-(5-phospho-D-ribosyl)acetamidine + L-Glutamate + 2 H+ + Phosphate | cytosol | 6.3.5.3 | k141_48_257 | -
Uricase | 2 H2O + O2 + Urate -> Allantoin + CO2 + Hydrogen peroxide | cytosol | 1.7.3.3 | - | -

Subsystem: Nucleotides and nucleic acids